Sulfur metabolism in Helicobacter rodentium ATCC 700285
Subsystem of EMBL GEMs Helicobacter rodentium ATCC 700285, a genome-scale metabolic model of Helicobacter rodentium ATCC 700285. It holds 3 reactions and 1 gene.
The model file names no subsystems; reactions are grouped by the subsystem or pathway that their identifiers have in BiGG, VMH, KEGG or MetaCyc, so a group may be only a fragment of its pathway.

1. Sulfite reductase (menaquinol) periplasmic (SULR2pp)
   3 Menaquinol 8 [cytosol] + 2 H+ [periplasm] + Sulfite [periplasm] => 3 Menaquinone 8 [cytosol] + 3 H2O [periplasm] + Hydrogen sulfide [periplasm]

2. Sulfite reductase (cytochrome) periplasmic (SULRpp)
   8 H+ + Sulfite + 6 Periplasmic cytochromes c type - reduced => 3 H2O + Hydrogen sulfide + 6 Periplasmic cytochromes c type oxidized  (periplasm)
   Genes: BS85_RS0108335

3. Thiosulfate Reductase (TSULR3e), EC 2.8.1.3
   2 Reduced glutathione + Thiosulfate <=> Oxidized glutathione + Hydrogen sulfide + Sulfite  (cytosol)